A KEGG organism pathway
Organism: Pseudomonas aeruginosa PAO1-VE2 (Prokaryotes > Bacteria > other Gammaproteobacteria > Pseudomonas)
The steps and any description are KEGG's general ones. This genome's genes are matched to them by orthology.

Reactions:
* 1D-myo-Inositol 3-phosphate => myo-Inositol. 1D-myo-Inositol 3-phosphate + H2O <=> myo-Inositol + Orthophosphate (R01187, EC 3.1.3.25). Catalysed by myo-inositol-1(or 4)-monophosphatase: N296_3943.
* 1-Phosphatidyl-D-myo-inositol => Inositol 1-phosphate. 1-Phosphatidyl-D-myo-inositol + H2O <=> Inositol 1-phosphate + 1,2-Diacyl-sn-glycerol (R03332, EC 3.1.4.3). Catalysed by phospholipase C: N296_3438, N296_871.
* Inositol 1-phosphate => myo-Inositol. Inositol 1-phosphate + H2O <=> myo-Inositol + Orthophosphate (R01185, EC 3.1.3.25). Catalysed by myo-inositol-1(or 4)-monophosphatase: N296_3943.
* 3-Oxopropanoate => Acetyl-CoA. 3-Oxopropanoate + CoA + NAD+ <=> Acetyl-CoA + CO2 + NADH + H+ (R00705, EC 1.2.1.18, 1.2.1.27). Catalysed by malonate-semialdehyde dehydrogenase (acetylating) / methylmalonate-semialdehyde dehydrogenase: mmsA (N296_136), mmsA (N296_3694), mmsA (N296_772).
* 3-Oxopropanoate => Acetyl-CoA. 3-Oxopropanoate + CoA + NADP+ <=> Acetyl-CoA + CO2 + NADPH + H+ (R00706, EC 1.2.1.18). Catalysed by malonate-semialdehyde dehydrogenase (acetylating) / methylmalonate-semialdehyde dehydrogenase: mmsA.
* Glycerone phosphate => D-Glyceraldehyde 3-phosphate. D-Glyceraldehyde 3-phosphate <=> Glycerone phosphate (R01015, EC 5.3.1.1). Catalysed by triosephosphate isomerase (TIM): tpiA (N296_4913).
* myo-Inositol 4-phosphate => myo-Inositol. myo-Inositol 4-phosphate + H2O <=> myo-Inositol + Orthophosphate (R01186, EC 3.1.3.25). Catalysed by myo-inositol-1(or 4)-monophosphatase: N296_3943.

The pathway described above: Inositol phosphate metabolism - Pseudomonas aeruginosa PAO1-VE2
KEGG pathway paei00562
Class: Metabolism > Carbohydrate metabolism
